Path2Models BMID000000142688: D-Arginine and D-ornithine metabolism
Organism: Tepidanaerobacter acetatoxydans (strain DSM 21804 / JCM 16047 / Re1)
3 reactions and 1 gene.
The model assigns no subsystems; reactions are grouped by the KEGG pathway of their KEGG reaction, so a group may be only a fragment of its pathway. Arrows are two-way because the pipeline did not curate directions.

1. D-Arginine:2-oxoglutarate aminotransferase, EC 2.6.1.21
   D-argininium(1+) + a 2-oxocarboxylate <-> 5-guanidino-2-oxopentanoate + a D-amino acid  (intracellular)
   Genes: TEPIRE1_7710
   KEGG R02924

2. D-Ornithine:2-oxoglutarate aminotransferase, EC 2.6.1.21
   D-ornithinium(1+) + a 2-oxocarboxylate <-> 5-amino-2-oxopentanoic acid zwitterion + a D-amino acid  (intracellular)
   Genes: TEPIRE1_7710
   KEGG R02459

3. D-Ornithine:oxygen oxidoreductase (deaminating), EC 1.4.3.3
   NH4(+) + 5-amino-2-oxopentanoic acid zwitterion + hydrogen peroxide <-> D-ornithinium(1+) + H2O + dioxygen  (intracellular)
   Genes: TEPIRE1_7710
   KEGG R02457